One subsystem of m9-EX_cit_e:7.44Context_Model (extrevaro/e-merlin), a genome-scale metabolic model of Pseudomonas putida KT2440: 7 reactions and 2 genes.
The model file names no subsystems; reactions are grouped by the subsystem or pathway that their identifiers have in BiGG, VMH, KEGG or MetaCyc, so a group may be only a fragment of its pathway.

reaction | equation | compartment | EC | gene rule | PMID
Fatty acid  CoA ligase  hexadecanoate | ATP C10H12N5O13P3 + Coenzyme A + Hexadecanoate (n-C16:0) → AMP C10H12N5O7P + Palmitoyl-CoA (n-C16:0CoA) + Diphosphate | cytosol | 6.2.1.3 | PP_4549 or PP_4550 | -
Fatty acid  CoA ligase  hexadecenoate | ATP C10H12N5O13P3 + Coenzyme A + Hexadecenoate (n-C16:1) → AMP C10H12N5O7P + Hexadecenoyl-CoA (n-C16:1CoA) + Diphosphate | cytosol | - | PP_4549 or PP_4550 | -
Fatty acid  CoA ligase  octadecanoate | ATP C10H12N5O13P3 + Coenzyme A + Octadecanoate (n-C18:0) → AMP C10H12N5O7P + Diphosphate + Stearoyl-CoA (n-C18:0CoA) | cytosol | 6.2.1.3 | PP_4549 or PP_4550 | -
Fatty-acid--CoA ligase | ATP C10H12N5O13P3 + Coenzyme A + Vaccenic acid → AMP C10H12N5O7P + Diphosphate + Vaccenyl coenzyme A | cytosol | - | PP_4549 or PP_4550 | -
Fatty acid  CoA ligase  octadecenoate | ATP C10H12N5O13P3 + Coenzyme A + Octadecenoate (n-C18:1) → AMP C10H12N5O7P + Octadecenoyl-CoA (n-C18:1CoA) + Diphosphate | cytosol | - | PP_4549 or PP_4550 | -
Linoleic acid:CoA ligase (AMP-forming) | ATP C10H12N5O13P3 + Coenzyme A + Linoleic acid (all cis C18:2) n-6 → AMP C10H12N5O7P + Linoleic coenzyme A + Diphosphate | cytosol | 6.2.1.3 | PP_4549 or PP_4550 | -
Fatty-acid--CoA ligase (octanoate) | ATP C10H12N5O13P3 + Coenzyme A + Octanoate (n-C8:0) → AMP C10H12N5O7P + Octanoyl-CoA (n-C8:0CoA) + Diphosphate | cytosol | 6.2.1.3 | PP_4549 or PP_4550 | -

Genes: PP_4549, PP_4550

Subsystem: Fatty acid activation